One subsystem of blankName (saracardoso/Metabolic_Models), a genome-scale metabolic model of Homo sapiens: 61 reactions and 39 genes.

1. MAR01305, EC 1.14.99.1
   arachidonate + 2 O2 -> prostaglandin G2  (endoplasmic reticulum)
   Genes: PTGS2 or PTGS1
   Evidence: PMID 4521806, 4776443
   KEGG R01590; MetaNetX MNXR124630 Closed in the default model.

2. MAR01307, EC 1.14.99.1
   2 H+ + prostaglandin G2 -> H2O + prostaglandin H2  (endoplasmic reticulum)
   Genes: PTGS2 or PTGS1
   Evidence: PMID 4514999
   MetaNetX MNXR124631 Closed in the default model.

3. MAR01308, EC 5.3.99.4
   prostaglandin H2 -> prostaglandin I2  (endoplasmic reticulum)
   Genes: PTGIS
   Evidence: PMID 15115769
   Rhea 23581, 23580; KEGG R02267; MetaNetX MNXR107419 Closed in the default model.

4. MAR01313, EC 5.3.99.5
   prostaglandin H2 -> thromboxane A2  (endoplasmic reticulum)
   Genes: TBXAS1
   Evidence: PMID 7925341, 11465543
   Rhea 17138, 17137; KEGG R02268; MetaNetX MNXR107420 Closed in the default model.

5. MAR01315
   H2O + thromboxane A2 -> thromboxane B2  (endoplasmic reticulum)
   KEGG R03878; MetaNetX MNXR108496 Closed in the default model.

6. MAR01310
   6-oxo-prostaglandin F1alpha -> H2O + prostaglandin I2  (endoplasmic reticulum)
   Evidence: PMID 10534257
   KEGG R03521; MetaNetX MNXR103762 Closed in the default model.

7. NAD Dependent 11-Hydroxythromboxane B2 Dehydrogenase
   11-dehydro-thromboxane B2 + H+ + NADH <-> NAD+ + thromboxane B2  (cytosol)
   Rhea 52315, 52312; KEGG R05060; MetaNetX MNXR109296

8. MAR01319
   6-oxo-prostaglandin E1 + H+ + NADH <-> 6-oxo-prostaglandin F1alpha + NAD+  (cytosol)

9. MAR01318
   6-oxo-prostaglandin F1alpha -> H2O + prostaglandin I2  (cytosol)
   KEGG R03521; MetaNetX MNXR103762 Closed in the default model.

10. MAR01320
   6-oxo-prostaglandin F1alpha + 2 H+ + 2 NADH <-> H2O + 2 NAD+ + prostaglandin F1alpha  (cytosol)

11. MAR01321, EC 4.2.1.-
   H2O + prostaglandin A2 -> prostaglandin E2  (cytosol)
   Genes: RPP14 or SCARF2
   Evidence: PMID 10200320, 234423
   Rhea 50539, 50536; KEGG R02583; MetaNetX MNXR107594 Closed in the default model.

12. MAR01324
   H2O + prostaglandin B2 <-> prostaglandin E2  (cytosol)
   Evidence: PMID 11447235
   MetaNetX MNXR103603

13. MAR01341, EC 3.1.-.-
   H2O + prostaglandin-PGE2-glyceryl ester <-> glycerol + H+ + prostaglandin E2  (cytosol)
   Evidence: PMID 11447235

14. MAR01342, EC 3.1.-.-
   H2O + prostaglandin-PGE2-1-glyceryl ester <-> glycerol + H+ + prostaglandin E2  (cytosol)
   Evidence: PMID 11447235
   MetaNetX MNXR103601

15. MAR01343, EC 3.1.-.-
   H2O + prostaglandin-PGE2-3-glyceryl ester <-> glycerol + H+ + prostaglandin E2  (cytosol)
   Evidence: PMID 11447235
   MetaNetX MNXR103602

16. MAR01347, EC 3.5.1.99
   2-arachidonoylglycerol + H2O <-> arachidonate + glycerol + H+  (cytosol)
   Genes: FAAH
   Evidence: PMID 12023533, 11585048
   MetaNetX MNXR103699

17. MAR01346, EC 3.5.1.99
   arachidonate + ethanolamine -> anandamide + H2O  (cytosol)
   Genes: FAAH
   Evidence: PMID 11585048, 12023533, 12060782, 11585048
   KEGG R09536; MetaNetX MNXR103590

18. MAR01364
   arachidonate + O2- -> 12-peroxy-(5Z,8Z,10E,14Z)-eicosatetraenoate + H+  (cytosol)
   Evidence: PMID 2123555 Closed in the default model.

19. MAR01365
   12-peroxy-(5Z,8Z,10E,14Z)-eicosatetraenoate + ascorbate + O2 -> 11,15-cyclo-12,14-cycloperoxy-8-hydroperoxy-(5Z,9E)-eicosadienoate + monodehydroascorbate  (cytosol)
   Evidence: PMID 2123555

20. MAR01366
   11,15-cyclo-12,14-cycloperoxy-8-hydroperoxy-(5Z,9E)-eicosadienoate + 4 H+ <-> 11,15-cyclo-8,12,14-trihydroxy-(5Z,9E)-eicosadienoic acid + H2O  (cytosol)
   Evidence: PMID 2123555

21. MAR01322, EC 5.3.-.-
   prostaglandin A2 -> prostaglandin C2  (cytosol)
   Evidence: PMID 234423
   Rhea 50543, 50540; KEGG R05056; MetaNetX MNXR103969 Closed in the default model.

22. MAR01323, EC 5.3.3.9
   prostaglandin B2 -> prostaglandin C2  (cytosol)
   Evidence: PMID 234423
   Rhea 50547, 50544; KEGG R05057; MetaNetX MNXR103970 Closed in the default model.

23. MAR01328
   15-keto-prostaglandin F2alpha + H+ + NADH <-> NAD+ + prostaglandin F2alpha  (cytosol)
   KEGG R02683; MetaNetX MNXR107665

24. MAR01325, EC 1.1.1.188
   NAD+ + prostaglandin F2alpha -> H+ + NADH + prostaglandin H2  (cytosol)
   Genes: AKR1C3
   KEGG R02264; MetaNetX MNXR107416 Closed in the default model.

25. MAR01312, EC 5.3.99.3
   prostaglandin H2 -> prostaglandin E2  (cytosol)
   Genes: PTGES3 or PTGES2 or PTGES
   Evidence: PMID 10922363
   Rhea 12894, 12893; KEGG R02265; MetaNetX MNXR107417 Closed in the default model.

26. MAR01330, EC 5.3.99.2
   prostaglandin H2 -> prostaglandin D2  (cytosol)
   Genes: PTGDS or HPGDS
   Rhea 10601, 10600; KEGG R02266; MetaNetX MNXR107418 Closed in the default model.

27. MAR01329, EC 1.1.1.188
   H+ + NADPH + prostaglandin D2 <-> NADP+ + prostaglandin F2alpha  (cytosol)
   Genes: AKR1C3
   Rhea 10143, 10140; KEGG R02684; MetaNetX MNXR107666

28. MAR01326, EC 1.1.1.188
   NADP+ + prostaglandin F2alpha -> H+ + NADPH + prostaglandin H2  (cytosol)
   Genes: AKR1C3
   Evidence: PMID 12543809, 7948008
   Rhea 45313, 45312; KEGG R02264; MetaNetX MNXR107416 Closed in the default model.

29. MAR01327, EC 1.1.1.184, 1.1.1.189
   NADP+ + prostaglandin F2alpha -> H+ + NADPH + prostaglandin E2  (cytosol)
   Genes: DHRS4 or CBR1 or CBR3 or AKR1C3
   Rhea 24509, 24508; KEGG R02581; MetaNetX MNXR107593 Closed in the default model.

30. MAR01336
   15-dehydro-prostaglandin D2 + H+ + NADPH <-> NADP+ + prostaglandin D2  (cytosol)
   KEGG R02800; MetaNetX MNXR107732

31. MAR01338
   15-deoxy-delta-12,14-PGD2 + H2O <-> prostaglandin D2  (cytosol)

32. MAR01383
   9-deoxy-delta12-PGD2 + H2O <-> 2 H+ + prostaglandin D2  (cytosol)
   Evidence: PMID 9755286
   MetaNetX MNXR103953

33. MAR01333
   H2O + prostaglandin J2 <-> prostaglandin D2  (endoplasmic reticulum)
   Evidence: PMID 9755286, 10200320, 10200320, 11786541, 8521498, 8521498, 11786541
   Rhea 50559, 50556; KEGG R02801; MetaNetX MNXR103606, MNXR107733

34. MAR01334
   15-deoxy-PGD2 + H2O -> prostaglandin D2  (cytosol)
   Evidence: PMID 8521498, 11786541
   MetaNetX MNXR103895 Closed in the default model.

35. MAR01335
   delta-12-prostaglandin J2 + H2O -> prostaglandin D2  (endoplasmic reticulum)
   Evidence: PMID 9755286
   KEGG R02801; MetaNetX MNXR103947 Closed in the default model.

36. MAR01337
   13,14-dihydro-15-keto-PGD2 <-> 15-dehydro-prostaglandin D2 + 2 H+  (cytosol)

37. MAR01339, EC 5.3.99.5
   12(S)-HHT + H+ + malonic-dialdehyde -> prostaglandin H2  (cytosol)
   Genes: TBXAS1
   Evidence: PMID 6812567, 6440597, 11097184, 6440597
   MetaNetX MNXR103501 Closed in the default model.

38. MAR01344, EC 1.1.1.141
   15-oxo-prostaglandin E2-glyceryl ester + H+ + NADPH <-> NADP+ + prostaglandin-PGE2-glyceryl ester  (cytosol)
   Genes: HPGD

39. MAR01345
   H2O + prostaglandin-PGB2-glyceryl ester <-> prostaglandin-PGE2-glyceryl ester  (cytosol)
   Evidence: PMID 11447235
   MetaNetX MNXR103604

40. MAR01350, EC 1.14.99.1
   2-arachidonoylglycerol + O2 -> 12-hydroperoxyeicosatetraenoate-glyceryl-ester  (cytosol)
   Genes: PTGS2 or PTGS1
   Evidence: PMID 12244105
   MetaNetX MNXR103599

41. MAR01370, EC 2.5.1.18
   GSH + prostaglandin A2 <-> S-(PGA2)-glutathione  (cytosol)
   Genes: MGST1 or GSTO2 or GSTP1 or MGST2 or GSTT2 or GSTZ1 or GSTT2B or GSTM1 or GSTM5 or GSTM3 or MGST3 or PTGES or GSTO1 or HPGDS or GSTM4 or GSTA4 or GSTA3 or GSTA5 or GSTK1 or GSTM2 or GSTA1 or GSTA2
   Evidence: PMID 9755286
   MetaNetX MNXR103959

42. MAR01374
   15-deoxy-delta-12,14-PGJ2 + H2O <-> delta-12-prostaglandin J2  (cytosol)
   KEGG R07067; MetaNetX MNXR110775

43. MAR01373
   delta-12-prostaglandin J2 <-> prostaglandin J2  (cytosol)
   KEGG R05058; MetaNetX MNXR103894

44. MAR01332
   H2O + prostaglandin J2 -> prostaglandin D2  (cytosol)
   Evidence: PMID 9755286, 10200320, 10200320, 11786541, 8521498, 8521498, 11786541
   Rhea 50559, 50556; KEGG R02801; MetaNetX MNXR103606, MNXR107733 Closed in the default model.

45. MAR01367, EC 1.1.1.188, 2.5.1.18
   GSH + prostaglandin J2 <-> S-(PGJ2)-glutathione  (cytosol)
   Genes: MGST1 or GSTO2 or GSTP1 or MGST2 or GSTT2 or GSTZ1 or GSTT2B or GSTM1 or GSTM5 or GSTM3 or MGST3 or PTGES or GSTO1 or HPGDS or GSTM4 or GSTA4 or GSTA3 or GSTA5 or AKR1C3 or GSTK1 or GSTM2 or GSTA1 or GSTA2
   Evidence: PMID 9755286, 9755286
   MetaNetX MNXR103951

46. MAR01379, EC 2.5.1.18
   delta-12-prostaglandin J2 + GSH <-> S-(9-deoxy-delta9,12-PGD2)-glutathione  (cytosol)
   Genes: MGST1 or GSTO2 or GSTP1 or MGST2 or GSTT2 or GSTZ1 or GSTT2B or GSTM1 or GSTM5 or GSTM3 or MGST3 or PTGES or GSTO1 or HPGDS or GSTM4 or GSTA4 or GSTA3 or GSTA5 or GSTK1 or GSTM2 or GSTA1 or GSTA2
   Evidence: PMID 9755286
   MetaNetX MNXR103952

47. MAR01382, EC 1.1.1.188
   H+ + NADPH + S-(9-deoxy-delta9,12-PGD2)-glutathione <-> NADP+ + S-(11-OH-9-deoxy-delta9,12-PGD2)-glutathione  (cytosol)
   Genes: AKR1C3
   Evidence: PMID 9755286
   MetaNetX MNXR103954

48. MAR01375
   15-deoxy-prostaglandin J2 + H2O -> prostaglandin J2  (cytosol)
   Evidence: PMID 10200320, 8521498, 11786541
   MetaNetX MNXR103607 Closed in the default model.

49. MAR01376
   15-deoxy-prostaglandin J2 + H2O -> delta-12-prostaglandin J2  (cytosol)
   Evidence: PMID 11786541, 8521498, 11786541, 8521498
   MetaNetX MNXR103896 Closed in the default model.

50. MAR01384, EC 2.5.1.18
   9-deoxy-delta12-PGD2 + GSH <-> S-(9-deoxy-delta12-PGD2)-glutathione  (cytosol)
   Genes: MGST1 or GSTO2 or GSTP1 or MGST2 or GSTT2 or GSTZ1 or GSTT2B or GSTM1 or GSTM5 or GSTM3 or MGST3 or PTGES or GSTO1 or HPGDS or GSTM4 or GSTA4 or GSTA3 or GSTA5 or GSTK1 or GSTM2 or GSTA1 or GSTA2
   Evidence: PMID 9755286
   MetaNetX MNXR103950

51. MAR01387, EC 1.1.1.188
   H+ + NADPH + S-(9-deoxy-delta12-PGD2)-glutathione <-> NADP+ + S-(11-hydroxy-9-deoxy-delta12-PGD2)-glutathione  (cytosol)
   Genes: AKR1C3
   Evidence: PMID 9755286
   MetaNetX MNXR103955

52. MAR01388, EC 1.13.11.33
   dihomo-gamma-linolenate + O2 -> 15-HpETrE  (cytosol)
   Genes: ALOX15 or ALOX15B

53. MAR01389
   15(S)-HETrE + H2O <-> 15-HpETrE + 2 H+  (cytosol)
   Evidence: PMID 10617998, 1329675
   MetaNetX MNXR103972

54. MAR01390, EC 1.14.99.1
   dihomo-gamma-linolenate + 2 O2 -> prostaglandin G1  (cytosol)
   Genes: PTGS2 or PTGS1
   Evidence: PMID 9115911, 9732298
   MetaNetX MNXR103973 Closed in the default model.

55. MAR01391, EC 1.14.99.1
   dihomo-gamma-linolenate + 2 O2 -> prostaglandin G1  (endoplasmic reticulum)
   Genes: PTGS2 or PTGS1
   Evidence: PMID 9115911, 9732298
   MetaNetX MNXR103973

56. MAR01393, EC 1.14.99.1
   2 H+ + prostaglandin G1 <-> H2O + prostaglandin H1  (endoplasmic reticulum)
   Genes: PTGS2 or PTGS1

57. MAR01395, EC 4.2.1.-
   H2O + prostaglandin A1 -> prostaglandin E1  (cytosol)
   Genes: RPP14 or SCARF2
   Evidence: PMID 234423
   Rhea 50551, 50548; MetaNetX MNXR103971 Closed in the default model.

58. MAR01394, EC 5.3.99.3
   prostaglandin E1 -> prostaglandin H1  (cytosol)
   Genes: PTGES3 or PTGES2 or PTGES
   Evidence: PMID 9732298, 9115911
   Rhea 50439, 50436; MetaNetX MNXR103985 Closed in the default model.

59. MAR01398, EC 2.5.1.18
   GSH + prostaglandin A1 <-> S-(PGA1)-glutathione  (cytosol)
   Genes: MGST1 or GSTO2 or GSTP1 or MGST2 or GSTT2 or GSTZ1 or GSTT2B or GSTM1 or GSTM5 or GSTM3 or MGST3 or PTGES or GSTO1 or HPGDS or GSTM4 or GSTA4 or GSTA3 or GSTA5 or GSTK1 or GSTM2 or GSTA1 or GSTA2
   Evidence: PMID 9755286
   MetaNetX MNXR103961

60. MAR01401, EC 5.3.3.9
   prostaglandin A1 -> prostaglandin C1  (cytosol)
   Evidence: PMID 234423
   Rhea 10463, 10460; KEGG R04565; MetaNetX MNXR103960 Closed in the default model.

61. MAR01402, EC 5.3.3.9
   prostaglandin B1 -> prostaglandin C1  (cytosol)
   Evidence: PMID 234423
   Rhea 50555, 50552; MetaNetX MNXR103968 Closed in the default model.

Genes: PTGS2, PTGS1, PTGIS, PTGES3, PTGES2, PTGES, TBXAS1, RPP14, SCARF2, AKR1C3, DHRS4, CBR1, CBR3, PTGDS, HPGDS, HPGD, FAAH, MGST1, GSTO2, GSTP1, MGST2, GSTT2, GSTZ1, GSTT2B, GSTM1, GSTM5, GSTM3, MGST3, GSTO1, GSTM4, GSTA4, GSTA3, GSTA5, GSTK1, GSTM2, GSTA1, GSTA2, ALOX15, ALOX15B

Subsystem: Prostaglandin biosynthesis